BA (cumbof/muODE): adenine and adenosine salvage I
Organism: an organism or community that the file does not name
4 reactions and 1 gene.

1. AMP:diphosphate phospho-D-ribosyltransferase, EC 2.4.2.7
   PRPP + Adenine => PPi + H+ + AMP  (cytosol)
   Genes: AP009256_1_834

2. GMP:diphosphate 5-phospho-alpha-D-ribosyltransferase, EC 2.4.2.22
   PRPP + Guanine => PPi + H+ + GMP  (cytosol)
   Genes: AP009256_1_834

3. 1-(5'-Phosphoribosyl)-5-amino-4-imidazolecarboxamide:pyrophosphate phosphoribosyltransferase, EC 2.4.2.7
   PRPP + 5-Amino-4-imidazolecarboxyamide => PPi + H+ + AICAR  (cytosol)
   Genes: AP009256_1_834

4. adenine phosphoribosyltransferase, EC 2.4.2.7
   PPi + H+ + AICAR <=> PRPP + C04051  (cytosol)
   Genes: AP009256_1_834